One subsystem of SRR9220350.asm1 (Gibbons-Lab/2021_microbiome_course_data), a genome-scale metabolic model of an organism or community that the file does not name: 11 reactions and 9 genes.
The model file names no subsystems; reactions are grouped by the subsystem or pathway that their identifiers have in BiGG, VMH, KEGG or MetaCyc, so a group may be only a fragment of its pathway.

reaction | equation | compartment | EC | gene rule | PMID
Salicin 6-phosphate glucohydrolase | H2O + Salicin 6-phosphate <=> 2-(Hydroxymethyl)phenol + Beta D glucose 6 phosphate | cytosol | - | k141_143_38 | -
Acylphosphatase (2) | Acetyl phosphate + H2O => Acetate + H+ + Phosphate | cytosol | - | k141_15_60 | -
Acetyl-CoA synthetase | Acetate + ATP + CoA => Acetyl-CoA + AMP + Diphosphate | cytosol | - | k141_168_63 | -
Isocitrate:NADP+ oxidoreductase (decarboxylating) | Isocitrate + NADP+ <=> H+ + NADPH + Oxalosuccinate | cytosol | - | k141_13_103 | -
Oxalosuccinate carboxy-lyase (2-oxoglutarate-forming) | H+ + Oxalosuccinate => 2-Oxoglutarate + CO2 | cytosol | - | k141_13_103 | -
Lactate-quinone oxidoreductase | L-Lactate + Menaquinone 7 => Menaquinol 7 + Pyruvate | cytosol | - | k141_114_65 | -
Pyruvate:menaquinone oxidoreductase | H2O + Menaquinone 7 + Pyruvate => Acetate + CO2 + Menaquinol 7 | cytosol | - | k141_71_37 | -
Malate dehydrogenase (menaquinone 7 as acceptor) | L-Malate + Menaquinone 7 => Menaquinol 7 + Oxaloacetate | cytosol | - | k141_114_65 | -
Phosphofructokinase (s7p) | ATP + Sedoheptulose 7-phosphate => ADP + Sedoheptulose 1,7-bisphosphate + H+ | cytosol | - | k141_147_52 | -
Glyceraldehyde-3-phosphate dehydrogenase | Glyceraldehyde 3-phosphate + NAD+ + Phosphate => 3-Phospho-D-glyceroyl phosphate + NADH + H+ | cytosol | - | k141_85_31 | -
Glyceraldehyde-3-phosphate dehydrogenase (NADP) | 3-Phospho-D-glyceroyl phosphate + NADPH + H+ => Glyceraldehyde 3-phosphate + NADP+ + Phosphate | cytosol | - | k141_143_65 | -

Genes: k141_143_38, k141_168_63, k141_15_60, k141_85_31, k141_143_65, k141_13_103, k141_114_65, k141_147_52, k141_71_37

Subsystem: Energy Production and Conversion